One subsystem of output_orthofinder_from_IAI1 (PaulineGHG/aucomana), a genome-scale metabolic model of an organism or community that the file does not name: 3 reactions and 3 genes.

- 5-dehydro-4-deoxy-D-glucuronate <-> 3-deoxy-D-glycero-2,5-hexodiulosonate in the cytosol. 5-keto 4-deoxyuronate isomerase, encoded by EcHS_A2990.
- 2-dehydro-3-deoxy-D-gluconate + ATP -> H+ + 2-dehydro-3-deoxy-D-gluconate 6-phosphate + ADP in the cytosol. ketodeoxygluconokinase, encoded by EcHS_A3729.
- 2-dehydro-3-deoxy-D-gluconate 6-phosphate -> pyruvate + D-glyceraldehyde 3-phosphate in the cytosol. multifunctional 2-keto-3-deoxygluconate 6-phosphate aldolase and 2-keto-4-hydroxyglutarate aldolase and oxaloacetate decarboxylase, encoded by EcHS_A1942.

Subsystem: 4-deoxy-L-threo-hex-4-enopyranuronate degradation